bin2.mdl (vicru93/Community-scale-metabolic-modelling-in-AD): Reactions with no subsystem (part 2 of 2)
Organism: an organism or community that the file does not name
110 reactions and 212 genes.

reaction | equation | compartment | EC | gene rule | PMID
isoheptadecanoyl-lipoteichoic acid synthesis (n=24), linked, unsubstituted | 24 CDPglycerol + Diglucosyl-1,2 diisoheptadecanoylglycerol <=> 24 CMP + 24 H+ + Isoheptadecanoyllipoteichoic acid (n=24), linked, unsubstituted | cytosol | 2.7.8.12 | bin2_IDBA_re-assembly_contigs.fa_assembly.RAST.CDS.68_mRNA and bin2_IDBA_re-assembly_contigs.fa_assembly.RAST.CDS.68 | -
anteisoheptadecanoyl-phosphatidate cytidylyltransferase | CTP + 1,2-dianteisoheptadecanoyl-sn-glycerol 3-phosphate => PPi + H+ + CDP-1,2-dianteisoheptadecanoylglycerol | cytosol | 2.7.7.41 | bin2_IDBA_re-assembly_contigs.fa_assembly.RAST.CDS.1380_mRNA and bin2_IDBA_re-assembly_contigs.fa_assembly.RAST.CDS.1380 | -
10-methyl-3-hydroxy-dodecanoyl-ACP hydro-lyase | 10-methyl-3-hydroxy-dodecanoyl-ACP <=> H2O + 10-methyl-trans-dodec-2-enoyl-ACP | cytosol | 4.2.1.0 | bin2_IDBA_re-assembly_contigs.fa_assembly.RAST.CDS.2483_mRNA and bin2_IDBA_re-assembly_contigs.fa_assembly.RAST.CDS.2483 | -
3-Oxooctodecanoyl-ACP:malonyl-[acyl-carrier-protein] C-acyltransferase (decarboxylating) | hexadecanoyl-acp + Malonyl-acyl-carrierprotein- => CO2 + ACP + 3-Oxooctodecanoyl-ACP | cytosol | 2.3.1.0 | bin2_IDBA_re-assembly_contigs.fa_assembly.RAST.CDS.2484_mRNA and bin2_IDBA_re-assembly_contigs.fa_assembly.RAST.CDS.2484 | -
DNA synthesis | 0.516638 dATP + 0.516638 dGTP + 0.516638 dCTP + 0.516638 TTP => DNA + 2.06655 PPi | cytosol | - | bin2_IDBA_re-assembly_contigs.fa_assembly.RAST.CDS.1834_mRNA and bin2_IDBA_re-assembly_contigs.fa_assembly.RAST.CDS.1834 and bin2_IDBA_re-assembly_contigs.fa_assembly.RAST.CDS.1472_mRNA and bin2_IDBA_re-assembly_contigs.fa_assembly.RAST.CDS.2689_mRNA and bin2_IDBA_re-assembly_contigs.fa_assembly.RAST.CDS.1965_mRNA and bin2_IDBA_re-assembly_contigs.fa_assembly.RAST.CDS.1477 and bin2_IDBA_re-assembly_contigs.fa_assembly.RAST.CDS.1586_mRNA and bin2_IDBA_re-assembly_contigs.fa_assembly.RAST.CDS.1836 and bin2_IDBA_re-assembly_contigs.fa_assembly.RAST.CDS.1477_mRNA and bin2_IDBA_re-assembly_contigs.fa_assembly.RAST.CDS.890 and bin2_IDBA_re-assembly_contigs.fa_assembly.RAST.CDS.1586 and bin2_IDBA_re-assembly_contigs.fa_assembly.RAST.CDS.2689 and bin2_IDBA_re-assembly_contigs.fa_assembly.RAST.CDS.1832_mRNA and bin2_IDBA_re-assembly_contigs.fa_assembly.RAST.CDS.1158_mRNA and bin2_IDBA_re-assembly_contigs.fa_assembly.RAST.CDS.2561 and bin2_IDBA_re-assembly_contigs.fa_assembly.RAST.CDS.1473 and bin2_IDBA_re-assembly_contigs.fa_assembly.RAST.CDS.1832 and bin2_IDBA_re-assembly_contigs.fa_assembly.RAST.CDS.2348 and bin2_IDBA_re-assembly_contigs.fa_assembly.RAST.CDS.1476_mRNA and bin2_IDBA_re-assembly_contigs.fa_assembly.RAST.CDS.2554_mRNA and bin2_IDBA_re-assembly_contigs.fa_assembly.RAST.CDS.2561_mRNA and bin2_IDBA_re-assembly_contigs.fa_assembly.RAST.CDS.2009_mRNA and bin2_IDBA_re-assembly_contigs.fa_assembly.RAST.CDS.1921_mRNA and bin2_IDBA_re-assembly_contigs.fa_assembly.RAST.CDS.340 and bin2_IDBA_re-assembly_contigs.fa_assembly.RAST.CDS.891_mRNA and bin2_IDBA_re-assembly_contigs.fa_assembly.RAST.CDS.2738 and bin2_IDBA_re-assembly_contigs.fa_assembly.RAST.CDS.1965 and bin2_IDBA_re-assembly_contigs.fa_assembly.RAST.CDS.1921 and bin2_IDBA_re-assembly_contigs.fa_assembly.RAST.CDS.2003 and bin2_IDBA_re-assembly_contigs.fa_assembly.RAST.CDS.444_mRNA and bin2_IDBA_re-assembly_contigs.fa_assembly.RAST.CDS.1139 and bin2_IDBA_re-assembly_contigs.fa_assembly.RAST.CDS.1158 and bin2_IDBA_re-assembly_contigs.fa_assembly.RAST.CDS.444 and bin2_IDBA_re-assembly_contigs.fa_assembly.RAST.CDS.1836_mRNA and bin2_IDBA_re-assembly_contigs.fa_assembly.RAST.CDS.202_mRNA and bin2_IDBA_re-assembly_contigs.fa_assembly.RAST.CDS.220_mRNA and bin2_IDBA_re-assembly_contigs.fa_assembly.RAST.CDS.891 and bin2_IDBA_re-assembly_contigs.fa_assembly.RAST.CDS.220 and bin2_IDBA_re-assembly_contigs.fa_assembly.RAST.CDS.890_mRNA and bin2_IDBA_re-assembly_contigs.fa_assembly.RAST.CDS.2738_mRNA and bin2_IDBA_re-assembly_contigs.fa_assembly.RAST.CDS.2549 and bin2_IDBA_re-assembly_contigs.fa_assembly.RAST.CDS.2549_mRNA and bin2_IDBA_re-assembly_contigs.fa_assembly.RAST.CDS.2554 and bin2_IDBA_re-assembly_contigs.fa_assembly.RAST.CDS.202 and bin2_IDBA_re-assembly_contigs.fa_assembly.RAST.CDS.1473_mRNA and bin2_IDBA_re-assembly_contigs.fa_assembly.RAST.CDS.1472 and bin2_IDBA_re-assembly_contigs.fa_assembly.RAST.CDS.560 and bin2_IDBA_re-assembly_contigs.fa_assembly.RAST.CDS.340_mRNA and bin2_IDBA_re-assembly_contigs.fa_assembly.RAST.CDS.560_mRNA and bin2_IDBA_re-assembly_contigs.fa_assembly.RAST.CDS.1139_mRNA and bin2_IDBA_re-assembly_contigs.fa_assembly.RAST.CDS.2348_mRNA and bin2_IDBA_re-assembly_contigs.fa_assembly.RAST.CDS.1476 and bin2_IDBA_re-assembly_contigs.fa_assembly.RAST.CDS.2009 and bin2_IDBA_re-assembly_contigs.fa_assembly.RAST.CDS.2003_mRNA and bin2_IDBA_re-assembly_contigs.fa_assembly.RAST.CDS.1839 and bin2_IDBA_re-assembly_contigs.fa_assembly.RAST.CDS.1839_mRNA | -
FACOAL140(ISO) | ATP + CoA + fa1 => PPi + AMP + fa1coa | cytosol | 6.2.1.3 | bin2_IDBA_re-assembly_contigs.fa_assembly.RAST.CDS.1209_mRNA and bin2_IDBA_re-assembly_contigs.fa_assembly.RAST.CDS.1209 | -
trans-Octodec-2-enoyl-ACP hydro-lyase | 3-Hydroxyoctodecanoyl-ACP <=> H2O + trans-Octodec-2-enoyl-ACP | cytosol | 4.2.1.0 | bin2_IDBA_re-assembly_contigs.fa_assembly.RAST.CDS.2483_mRNA and bin2_IDBA_re-assembly_contigs.fa_assembly.RAST.CDS.2483 | -
malonate carboxy-lyase (biotin-independent/biotin-dependent) | H+ + Malonate => CO2 + Acetate | cytosol | 4.1.1.88, 4.1.1.89 | bin2_IDBA_re-assembly_contigs.fa_assembly.RAST.CDS.530_mRNA and bin2_IDBA_re-assembly_contigs.fa_assembly.RAST.CDS.530 | -
FACOAL170(ISO) | ATP + CoA + fa11 => PPi + AMP + fa11coa | cytosol | 6.2.1.3 | bin2_IDBA_re-assembly_contigs.fa_assembly.RAST.CDS.1209_mRNA and bin2_IDBA_re-assembly_contigs.fa_assembly.RAST.CDS.1209 | -
isohexadecanoyl-UDP-glucosyltransferase (monoglucosyl) | UDP-glucose + 1,2-Diisohexadecanoyl-sn-glycerol <=> UDP + Monoglucosyl-1,2 diisohexadecanoylglycerol | cytosol | - | bin2_IDBA_re-assembly_contigs.fa_assembly.RAST.CDS.1896 | -
isohexadecanoyl-UDP-glucosyltransferase (diglucosyl) | UDP-glucose + Monoglucosyl-1,2 diisohexadecanoylglycerol <=> UDP + Diglucosyl-1,2 diisohexadecanoylglycerol | cytosol | - | bin2_IDBA_re-assembly_contigs.fa_assembly.RAST.CDS.1896 | -
isohexadecanoyl-lipoteichoic acid synthesis (n=24), linked, unsubstituted | 24 CDPglycerol + Diglucosyl-1,2 diisohexadecanoylglycerol <=> 24 CMP + 24 H+ + Isohexadecanoyllipoteichoic acid (n=24), linked, unsubstituted | cytosol | 2.7.8.12 | bin2_IDBA_re-assembly_contigs.fa_assembly.RAST.CDS.68_mRNA and bin2_IDBA_re-assembly_contigs.fa_assembly.RAST.CDS.68 | -
isohexadecanoyl-lipoteichoic acid synthesis (n=24), linked, glucose substituted | 24 UDP-glucose + Isohexadecanoyllipoteichoic acid (n=24), linked, unsubstituted <=> 24 UDP + Isohexadecanoyllipoteichoic acid (n=24), linked, glucose substituted | cytosol | 2.4.1.52 | bin2_IDBA_re-assembly_contigs.fa_assembly.RAST.CDS.1790 and bin2_IDBA_re-assembly_contigs.fa_assembly.RAST.CDS.1790_mRNA | -
isohexadecanoyl-lipoteichoic acid synthesis (n=24), linked, N-acetylglucosamine substituted | 24 UDP-N-acetylglucosamine + Isohexadecanoyllipoteichoic acid (n=24), linked, unsubstituted <=> 24 UDP + Isohexadecanoyllipoteichoic acid (n=24), linked, N-acetyl-D-glucosamine | cytosol | 2.7.8.- | bin2_IDBA_re-assembly_contigs.fa_assembly.RAST.CDS.1130 and bin2_IDBA_re-assembly_contigs.fa_assembly.RAST.CDS.1130_mRNA | -
4-methyl-3-hydroxy-hexanoyl-ACP hydro-lyase | 4-methyl-3-hydroxy-hexanoyl-ACP <=> H2O + 4-methyl-trans-hex-2-enoyl-ACP | cytosol | 4.2.1.0 | bin2_IDBA_re-assembly_contigs.fa_assembly.RAST.CDS.2483_mRNA and bin2_IDBA_re-assembly_contigs.fa_assembly.RAST.CDS.2483 | -
palmitoyl-UDP-glucosyltransferase (monoglucosyl) | UDP-glucose + 1,2-Diacyl-sn-glycerol dihexadecanoyl <=> UDP + Monoglucosyl-1,2 dipalmitoylglycerol | cytosol | - | bin2_IDBA_re-assembly_contigs.fa_assembly.RAST.CDS.1896 | -
palmitoyl-UDP-glucosyltransferase (diglucosyl) | UDP-glucose + Monoglucosyl-1,2 dipalmitoylglycerol <=> UDP + Diglucosyl-1,2 dipalmitoylglycerol | cytosol | - | bin2_IDBA_re-assembly_contigs.fa_assembly.RAST.CDS.1896 | -
palmitoyl-lipoteichoic acid synthesis (n=24), linked, unsubstituted | 24 CDPglycerol + Diglucosyl-1,2 dipalmitoylglycerol <=> 24 CMP + 24 H+ + Palmitoyllipoteichoic acid (n=24), linked, unsubstituted | cytosol | 2.7.8.12 | bin2_IDBA_re-assembly_contigs.fa_assembly.RAST.CDS.68_mRNA and bin2_IDBA_re-assembly_contigs.fa_assembly.RAST.CDS.68 | -
palmitoyl-lipoteichoic acid synthesis (n=24), linked, glucose substituted | 24 UDP-glucose + Palmitoyllipoteichoic acid (n=24), linked, unsubstituted <=> 24 UDP + Palmitoyllipoteichoic acid (n=24), linked, glucose substituted | cytosol | 2.4.1.52 | bin2_IDBA_re-assembly_contigs.fa_assembly.RAST.CDS.1790 and bin2_IDBA_re-assembly_contigs.fa_assembly.RAST.CDS.1790_mRNA | -
palmitoyl-lipoteichoic acid synthesis (n=24), linked, N-acetylglucosamine substituted | 24 UDP-N-acetylglucosamine + Palmitoyllipoteichoic acid (n=24), linked, unsubstituted <=> 24 UDP + Palmitoyllipoteichoic acid (n=24), linked, N-acetyl-D-glucosamine | cytosol | 2.7.8.- | bin2_IDBA_re-assembly_contigs.fa_assembly.RAST.CDS.1130 and bin2_IDBA_re-assembly_contigs.fa_assembly.RAST.CDS.1130_mRNA | -
FACOAL150(ISO) | ATP + CoA + fa3 => PPi + AMP + fa3coa | cytosol | 6.2.1.3 | bin2_IDBA_re-assembly_contigs.fa_assembly.RAST.CDS.1209_mRNA and bin2_IDBA_re-assembly_contigs.fa_assembly.RAST.CDS.1209 | -
isopentadecanoyl-phosphatidate cytidylyltransferase | CTP + 1,2-diisopentadecanoyl-sn-glycerol 3-phosphate => PPi + H+ + CDP-1,2-diisopentadecanoylglycerol | cytosol | 2.7.7.41 | bin2_IDBA_re-assembly_contigs.fa_assembly.RAST.CDS.1380_mRNA and bin2_IDBA_re-assembly_contigs.fa_assembly.RAST.CDS.1380 | -
1,4-alpha-glucan-branching enzyme | Phosphate + Glycogen <=> Glucose-1-phosphate + glycogen(n-1) | cytosol | - | bin2_IDBA_re-assembly_contigs.fa_assembly.RAST.CDS.2283 and bin2_IDBA_re-assembly_contigs.fa_assembly.RAST.CDS.2470 and bin2_IDBA_re-assembly_contigs.fa_assembly.RAST.CDS.2007 and bin2_IDBA_re-assembly_contigs.fa_assembly.RAST.CDS.2007_mRNA and bin2_IDBA_re-assembly_contigs.fa_assembly.RAST.CDS.927_mRNA and bin2_IDBA_re-assembly_contigs.fa_assembly.RAST.CDS.2470_mRNA and bin2_IDBA_re-assembly_contigs.fa_assembly.RAST.CDS.2283_mRNA and bin2_IDBA_re-assembly_contigs.fa_assembly.RAST.CDS.927 | -
CDP-glycerol:poly(glycerophosphate) glycerophosphotransferase | 45 CDPglycerol + N-Acetyl-beta-D-mannosaminyl-1,4-N-acetyl-D- glucosaminyldiphosphoundecaprenol <=> 45 CMP + 45 H+ + Prenol-45n teichoic acid | cytosol | 2.7.8.12 | bin2_IDBA_re-assembly_contigs.fa_assembly.RAST.CDS.68_mRNA and bin2_IDBA_re-assembly_contigs.fa_assembly.RAST.CDS.68 | -
Poly(glycerol-phosphate) alpha-glucosyltransferase | 45 UDP-glucose + Prenol-45n teichoic acid <=> 45 UDP + Prenol-45n teichoic acid-glucose substituted | cytosol | 2.4.1.52 | bin2_IDBA_re-assembly_contigs.fa_assembly.RAST.CDS.1790 and bin2_IDBA_re-assembly_contigs.fa_assembly.RAST.CDS.1790_mRNA | -
mRNA synthesis | 0.524496 ATP + 0.644609 GTP + 0.400378 CTP + 0.432409 UTP => mRNA + 2.00189 PPi | cytosol | - | bin2_IDBA_re-assembly_contigs.fa_assembly.RAST.CDS.2422_mRNA and bin2_IDBA_re-assembly_contigs.fa_assembly.RAST.CDS.1167 and bin2_IDBA_re-assembly_contigs.fa_assembly.RAST.CDS.2011 and bin2_IDBA_re-assembly_contigs.fa_assembly.RAST.CDS.2296_mRNA and bin2_IDBA_re-assembly_contigs.fa_assembly.RAST.CDS.1644 and bin2_IDBA_re-assembly_contigs.fa_assembly.RAST.CDS.2846 and bin2_IDBA_re-assembly_contigs.fa_assembly.RAST.CDS.1168 and bin2_IDBA_re-assembly_contigs.fa_assembly.RAST.CDS.2223_mRNA and bin2_IDBA_re-assembly_contigs.fa_assembly.RAST.CDS.1644_mRNA and bin2_IDBA_re-assembly_contigs.fa_assembly.RAST.CDS.2421 and bin2_IDBA_re-assembly_contigs.fa_assembly.RAST.CDS.2421_mRNA and bin2_IDBA_re-assembly_contigs.fa_assembly.RAST.CDS.2295 and bin2_IDBA_re-assembly_contigs.fa_assembly.RAST.CDS.2295_mRNA and bin2_IDBA_re-assembly_contigs.fa_assembly.RAST.CDS.2296 and bin2_IDBA_re-assembly_contigs.fa_assembly.RAST.CDS.2011_mRNA and bin2_IDBA_re-assembly_contigs.fa_assembly.RAST.CDS.1876_mRNA and bin2_IDBA_re-assembly_contigs.fa_assembly.RAST.CDS.1877_mRNA and bin2_IDBA_re-assembly_contigs.fa_assembly.RAST.CDS.1167_mRNA and bin2_IDBA_re-assembly_contigs.fa_assembly.RAST.CDS.2134 and bin2_IDBA_re-assembly_contigs.fa_assembly.RAST.CDS.2846_mRNA and bin2_IDBA_re-assembly_contigs.fa_assembly.RAST.CDS.1168_mRNA and bin2_IDBA_re-assembly_contigs.fa_assembly.RAST.CDS.1877 and bin2_IDBA_re-assembly_contigs.fa_assembly.RAST.CDS.2845 and bin2_IDBA_re-assembly_contigs.fa_assembly.RAST.CDS.1876 and bin2_IDBA_re-assembly_contigs.fa_assembly.RAST.CDS.2845_mRNA and bin2_IDBA_re-assembly_contigs.fa_assembly.RAST.CDS.2134_mRNA and bin2_IDBA_re-assembly_contigs.fa_assembly.RAST.CDS.2223 and bin2_IDBA_re-assembly_contigs.fa_assembly.RAST.CDS.2422 | -
isopentadecanoyl-UDP-glucosyltransferase (monoglucosyl) | UDP-glucose + 1,2-Diisopentadecanoyl-sn-glycerol <=> UDP + Monoglucosyl-1,2 diisopentadecanoylglycerol | cytosol | - | bin2_IDBA_re-assembly_contigs.fa_assembly.RAST.CDS.1896 | -
isopentadecanoyl-UDP-glucosyltransferase (diglucosyl) | UDP-glucose + Monoglucosyl-1,2 diisopentadecanoylglycerol <=> UDP + Diglucosyl-1,2 diisopentadecanoylglycerol | cytosol | - | bin2_IDBA_re-assembly_contigs.fa_assembly.RAST.CDS.1896 | -
isopentadecanoyl-lipoteichoic acid synthesis (n=24), linked, unsubstituted | 24 CDPglycerol + Diglucosyl-1,2 diisopentadecanoylglycerol <=> 24 CMP + 24 H+ + Isopentadecanoyllipoteichoic acid (n=24), linked, unsubstituted | cytosol | 2.7.8.12 | bin2_IDBA_re-assembly_contigs.fa_assembly.RAST.CDS.68_mRNA and bin2_IDBA_re-assembly_contigs.fa_assembly.RAST.CDS.68 | -
isopentadecanoyl-lipoteichoic acid synthesis (n=24), linked, N-acetylglucosamine substituted | 24 UDP-N-acetylglucosamine + Isopentadecanoyllipoteichoic acid (n=24), linked, unsubstituted <=> 24 UDP + Isopentadecanoyllipoteichoic acid (n=24), linked, N-acetyl-D-glucosamine | cytosol | 2.7.8.- | bin2_IDBA_re-assembly_contigs.fa_assembly.RAST.CDS.1130 and bin2_IDBA_re-assembly_contigs.fa_assembly.RAST.CDS.1130_mRNA | -
myristoyl-UDP-glucosyltransferase (monoglucosyl) | UDP-glucose + 1,2-Diacyl-sn-glycerol ditetradecanoyl <=> UDP + Monoglucosyl-1,2 dimyristoylglycerol | cytosol | - | bin2_IDBA_re-assembly_contigs.fa_assembly.RAST.CDS.1896 | -
myristoyl-UDP-glucosyltransferase (diglucosyl) | UDP-glucose + Monoglucosyl-1,2 dimyristoylglycerol <=> UDP + Diglucosyl-1,2 dimyristoylglycerol | cytosol | - | bin2_IDBA_re-assembly_contigs.fa_assembly.RAST.CDS.1896 | -
myristoyl-lipoteichoic acid synthesis (n=24), linked, unsubstituted | 24 CDPglycerol + Diglucosyl-1,2 dimyristoylglycerol <=> 24 CMP + 24 H+ + Myristoyllipoteichoic acid (n=24), linked, unsubstituted | cytosol | 2.7.8.12 | bin2_IDBA_re-assembly_contigs.fa_assembly.RAST.CDS.68_mRNA and bin2_IDBA_re-assembly_contigs.fa_assembly.RAST.CDS.68 | -
myristoyl-lipoteichoic acid synthesis (n=24), linked, glucose substituted | 24 UDP-glucose + Myristoyllipoteichoic acid (n=24), linked, unsubstituted <=> 24 UDP + Myristoyllipoteichoic acid (n=24), linked, glucose substituted | cytosol | 2.4.1.52 | bin2_IDBA_re-assembly_contigs.fa_assembly.RAST.CDS.1790 and bin2_IDBA_re-assembly_contigs.fa_assembly.RAST.CDS.1790_mRNA | -
myristoyl-lipoteichoic acid synthesis (n=24), linked, N-acetylglucosamine substituted | 24 UDP-N-acetylglucosamine + Myristoyllipoteichoic acid (n=24), linked, unsubstituted <=> 24 UDP + Myristoyllipoteichoic acid (n=24), linked, N-acetyl-D-glucosamine | cytosol | 2.7.8.- | bin2_IDBA_re-assembly_contigs.fa_assembly.RAST.CDS.1130 and bin2_IDBA_re-assembly_contigs.fa_assembly.RAST.CDS.1130_mRNA | -
isoheptadecanoyl-phosphatidate cytidylyltransferase | CTP + 1,2-diisoheptadecanoyl-sn-glycerol 3-phosphate => PPi + H+ + CDP-1,2-diisoheptadecanoylglycerol | cytosol | 2.7.7.41 | bin2_IDBA_re-assembly_contigs.fa_assembly.RAST.CDS.1380_mRNA and bin2_IDBA_re-assembly_contigs.fa_assembly.RAST.CDS.1380 | -
4-(phosphonooxy)threonine:NAD oxidoreductase | NAD + 4-(Phosphonooxy)-threonine => NADH + CO2 + 3-Amino-2-oxopropyl phosphate | cytosol | 1.1.1.262 | bin2_IDBA_re-assembly_contigs.fa_assembly.RAST.CDS.632 and bin2_IDBA_re-assembly_contigs.fa_assembly.RAST.CDS.632_mRNA | -
quinol:coenzyme-F420 oxidoreductase | Coenzyme F420 + Reduced quinone <=> Reduced coenzyme F420 + C15602 | cytosol | 1.1.98.4 | bin2_IDBA_re-assembly_contigs.fa_assembly.RAST.CDS.62 | -
trans,trans,cis-geranylgeranyl-diphosphate:isopentenyl-diphosphategeranylgeranylcistransferase | Isopentenyldiphosphate + trans,trans,cis-Geranylgeranyl diphosphate => PPi + H+ + ditrans,dicis-Pentaprenyl diphosphate | cytosol | 2.5.1.-, 2.5.1.31 | bin2_IDBA_re-assembly_contigs.fa_assembly.RAST.CDS.1379_mRNA and bin2_IDBA_re-assembly_contigs.fa_assembly.RAST.CDS.1379 | -
ditrans,dicis-pentaprenyl-diphosphate:isopentenyl-diphosphatepentaprenylcistransferase | Isopentenyldiphosphate + ditrans,dicis-Pentaprenyl diphosphate => PPi + H+ + ditrans,tricis-Hexaprenyl diphosphate | cytosol | 2.5.1.-, 2.5.1.31 | bin2_IDBA_re-assembly_contigs.fa_assembly.RAST.CDS.1379_mRNA and bin2_IDBA_re-assembly_contigs.fa_assembly.RAST.CDS.1379 | -
ditrans,tricis-hexaprenyl-diphosphate:isopentenyl-diphosphatehexaprenylcistransferase | Isopentenyldiphosphate + ditrans,tricis-Hexaprenyl diphosphate => PPi + H+ + ditrans,tetracis-Heptaprenyl diphosphate | cytosol | 2.5.1.-, 2.5.1.31 | bin2_IDBA_re-assembly_contigs.fa_assembly.RAST.CDS.1379_mRNA and bin2_IDBA_re-assembly_contigs.fa_assembly.RAST.CDS.1379 | -
ditrans,tetracis-heptaprenyl-diphosphate:isopentenyl-diphosphateheptaprenylcistransferase | Isopentenyldiphosphate + ditrans,tetracis-Heptaprenyl diphosphate => PPi + H+ + ditrans,pentacis-Octaprenyl diphosphate | cytosol | 2.5.1.-, 2.5.1.31 | bin2_IDBA_re-assembly_contigs.fa_assembly.RAST.CDS.1379_mRNA and bin2_IDBA_re-assembly_contigs.fa_assembly.RAST.CDS.1379 | -
ditrans,pentacis-octaprenyl-diphosphate:isopentenyl-diphosphateoctaprenylcistransferase | Isopentenyldiphosphate + ditrans,pentacis-Octaprenyl diphosphate => PPi + H+ + ditrans,hexacis-Nonaprenyl diphosphate | cytosol | 2.5.1.-, 2.5.1.31 | bin2_IDBA_re-assembly_contigs.fa_assembly.RAST.CDS.1379_mRNA and bin2_IDBA_re-assembly_contigs.fa_assembly.RAST.CDS.1379 | -
ditrans,hexacis-nonaprenyl-diphosphate:isopentenyl-diphosphatenonaprenylcistransferase | Isopentenyldiphosphate + ditrans,hexacis-Nonaprenyl diphosphate => PPi + H+ + all trans Decaprenyl diphosphate | cytosol | 2.5.1.-, 2.5.1.31 | bin2_IDBA_re-assembly_contigs.fa_assembly.RAST.CDS.1379_mRNA and bin2_IDBA_re-assembly_contigs.fa_assembly.RAST.CDS.1379 | -
di-trans,poly-cis-decaprenyl-diphosphate:isopentenyl-diphosphate undecaprenylcistransferase | Isopentenyldiphosphate + all trans Decaprenyl diphosphate => PPi + H+ + Bactoprenyl diphosphate | cytosol | 2.5.1.-, 2.5.1.31 | bin2_IDBA_re-assembly_contigs.fa_assembly.RAST.CDS.1379_mRNA and bin2_IDBA_re-assembly_contigs.fa_assembly.RAST.CDS.1379 | -
rxn04132 | H2O + 5-Hydroxyisourate => CO2 + H+ + (R)-Allantoin | cytosol | - | - | -
rxn04133 | H2O + 5-Hydroxyisourate => CO2 + H+ + Allantoin | cytosol | - | - | -
RXN-13329 | NH3 + Glyoxalate => H2O + Iminoglycine | cytosol | - | - | -
rxn12008 | Isopentenyldiphosphate + all-trans-Heptaprenyl diphosphate => Farnesylfarnesylgeraniol + PPi + H+ | cytosol | 2.5.1.- | - | -
stearoyl-cardiolipin synthase | 2 Phosphatidylglycerol dioctadecanoyl => Glycerol + Stearoylcardiolipin (B. subtilis) | cytosol | - | - | -
3-(indol-3-yl)pyruvate:ferredoxin oxidoreductase (decarboxylating,CoA-indole-acetylating) | CoA + Indolepyruvate + Oxidizedferredoxin <=> CO2 + S-2-(Indol-3-yl)acetyl-CoA + Reducedferredoxin | cytosol | 1.2.7.8 | bin2_IDBA_re-assembly_contigs.fa_assembly.RAST.CDS.2486_mRNA and bin2_IDBA_re-assembly_contigs.fa_assembly.RAST.CDS.2486 | -
hydrogen:ferredoxin oxidoreductase | 2 H+ + 2 Reducedferredoxin <=> 2 Oxidizedferredoxin + H2 | cytosol | 1.12.99.-, 1.12.7.2 | (bin2_IDBA_re-assembly_contigs.fa_assembly.RAST.CDS.573_mRNA and bin2_IDBA_re-assembly_contigs.fa_assembly.RAST.CDS.2599_mRNA and bin2_IDBA_re-assembly_contigs.fa_assembly.RAST.CDS.573 and bin2_IDBA_re-assembly_contigs.fa_assembly.RAST.CDS.1699 and bin2_IDBA_re-assembly_contigs.fa_assembly.RAST.CDS.2457 and bin2_IDBA_re-assembly_contigs.fa_assembly.RAST.CDS.2457_mRNA and bin2_IDBA_re-assembly_contigs.fa_assembly.RAST.CDS.2599 and bin2_IDBA_re-assembly_contigs.fa_assembly.RAST.CDS.1699_mRNA) or bin2_IDBA_re-assembly_contigs.fa_assembly.RAST.CDS.1332 | -